A KEGG organism pathway
Organism: Pantoea sp. PSNIH2 (Prokaryotes > Bacteria > Enterobacteria > Pantoea) (part 1 of 2)
The steps and any description are KEGG's general ones. This genome's genes are matched to them by orthology.

## Reaction sequence 1
1) L-Glutamate => L-Glutamyl-tRNA(Glu). tRNA(Glu) + L-Glutamate + ATP <=> L-Glutamyl-tRNA(Glu) + Diphosphate + AMP (R05578, EC 6.1.1.17). Catalysed by glutamyl-tRNA synthetase: gltX (PSNIH2_03785).
2) L-Glutamyl-tRNA(Glu) => (S)-4-Amino-5-oxopentanoate. L-Glutamyl-tRNA(Glu) + NADPH + H+ <=> (S)-4-Amino-5-oxopentanoate + tRNA(Glu) + NADP+ (R04109, EC 1.2.1.70). Catalysed by glutamyl-tRNA reductase: hemA (PSNIH2_09195).
3) (S)-4-Amino-5-oxopentanoate => 5-Aminolevulinate. 5-Aminolevulinate <=> (S)-4-Amino-5-oxopentanoate (R02272, EC 5.4.3.8). Catalysed by glutamate-1-semialdehyde 2,1-aminomutase: PSNIH2_14085.
4) 5-Aminolevulinate => Porphobilinogen. 2 5-Aminolevulinate <=> Porphobilinogen + 2 H2O (R00036, EC 4.2.1.24). Catalysed by porphobilinogen synthase: PSNIH2_18490.
5) Porphobilinogen => Hydroxymethylbilane. 4 Porphobilinogen + H2O <=> Hydroxymethylbilane + 4 Ammonia (R00084, EC 2.5.1.61). Catalysed by hydroxymethylbilane synthase: hemC (PSNIH2_16525).
6) Hydroxymethylbilane => Uroporphyrinogen III. Hydroxymethylbilane <=> Uroporphyrinogen III + H2O (R03165, EC 4.2.1.75). Catalysed by uroporphyrinogen-III synthase: hemD (PSNIH2_16530).
7) Uroporphyrinogen III => Coproporphyrinogen III. Uroporphyrinogen III <=> Coproporphyrinogen III + 4 CO2 (R03197, EC 4.1.1.37). Catalysed by uroporphyrinogen decarboxylase: hemE (PSNIH2_19495).
8) Coproporphyrinogen III => Protoporphyrinogen IX. Coproporphyrinogen III + Oxygen <=> Protoporphyrinogen IX + 2 CO2 + 2 H2O (R03220, EC 1.3.3.3). Catalysed by coproporphyrinogen III oxidase: PSNIH2_03635. Alternatively: Coproporphyrinogen III + 2 S-Adenosyl-L-methionine <=> Protoporphyrinogen IX + 2 CO2 + 2 L-Methionine + 2 5'-Deoxyadenosine (R06895, EC 1.3.98.3). Catalysed by oxygen-independent coproporphyrinogen III oxidase: PSNIH2_17255.
9) Protoporphyrinogen IX => Protoporphyrin. Protoporphyrinogen IX + 3 Quinone <=> Protoporphyrin + 3 Hydroquinone (R09489, EC 1.3.5.3). Catalysed by menaquinone-dependent protoporphyrinogen oxidase: PSNIH2_16290.
10) Protoporphyrin => Heme. Protoporphyrin + Fe2+ <=> Heme + 2 H+ (R00310, EC 4.98.1.1). Catalysed by protoporphyrin/coproporphyrin ferrochelatase: PSNIH2_12520.

## Reaction sequence 2
1) Malonyl-[acyl-carrier protein] => Malonyl-[acp] methyl ester. S-Adenosyl-L-methionine + Malonyl-[acyl-carrier protein] <=> S-Adenosyl-L-homocysteine + Malonyl-[acp] methyl ester (R09543, EC 2.1.1.197). Catalysed by malonyl-CoA O-methyltransferase: PSNIH2_11765.
2) Malonyl-[acp] methyl ester => 3-Ketoglutaryl-[acp] methyl ester. Malonyl-[acp] methyl ester + Malonyl-[acyl-carrier protein] <=> 3-Ketoglutaryl-[acp] methyl ester + CO2 + Acyl-carrier protein (R10115, EC 2.3.1.179, 2.3.1.41). Catalysed by 3-oxoacyl-[acyl-carrier-protein] synthase I: PSNIH2_04070; 3-oxoacyl-[acyl-carrier-protein] synthase II: PSNIH2_10260.
3) 3-Ketoglutaryl-[acp] methyl ester => 3-Hydroxyglutaryl-[acp] methyl ester. 3-Ketoglutaryl-[acp] methyl ester + NADPH + H+ <=> 3-Hydroxyglutaryl-[acp] methyl ester + NADP+ (R10116, EC 1.1.1.100). Catalysed by 3-oxoacyl-[acyl-carrier protein] reductase: fabG (PSNIH2_10270), PSNIH2_10630.
4) 3-Hydroxyglutaryl-[acp] methyl ester => Enoylglutaryl-[acp] methyl ester. 3-Hydroxyglutaryl-[acp] methyl ester <=> Enoylglutaryl-[acp] methyl ester + H2O (R10117, EC 4.2.1.59). Catalysed by 3-hydroxyacyl-[acyl-carrier-protein] dehydratase: PSNIH2_13970.
5) Enoylglutaryl-[acp] methyl ester => Glutaryl-[acp] methyl ester. Enoylglutaryl-[acp] methyl ester + NADPH + H+ <=> Glutaryl-[acp] methyl ester + NADP+ (R10118, EC 1.3.1.10). Catalysed by enoyl-[acyl-carrier protein] reductase I: PSNIH2_07720.
6) Glutaryl-[acp] methyl ester => 3-Ketopimeloyl-[acp] methyl ester. Glutaryl-[acp] methyl ester + Malonyl-[acyl-carrier protein] <=> 3-Ketopimeloyl-[acp] methyl ester + CO2 + Acyl-carrier protein (R10119, EC 2.3.1.179, 2.3.1.41). Catalysed by 3-oxoacyl-[acyl-carrier-protein] synthase I: PSNIH2_04070; 3-oxoacyl-[acyl-carrier-protein] synthase II: PSNIH2_10260.
7) 3-Ketopimeloyl-[acp] methyl ester => 3-Hydroxypimeloyl-[acp] methyl ester. 3-Ketopimeloyl-[acp] methyl ester + NADPH + H+ <=> 3-Hydroxypimeloyl-[acp] methyl ester + NADP+ (R10120, EC 1.1.1.100). Catalysed by 3-oxoacyl-[acyl-carrier protein] reductase: fabG, PSNIH2_10630.
8) 3-Hydroxypimeloyl-[acp] methyl ester => Enoylpimeloyl-[acp] methyl ester. 3-Hydroxypimeloyl-[acp] methyl ester <=> Enoylpimeloyl-[acp] methyl ester + H2O (R10121, EC 4.2.1.59). Catalysed by 3-hydroxyacyl-[acyl-carrier-protein] dehydratase: PSNIH2_13970.
9) Enoylpimeloyl-[acp] methyl ester => Pimeloyl-[acyl-carrier protein] methyl ester. Enoylpimeloyl-[acp] methyl ester + NADPH + H+ <=> Pimeloyl-[acyl-carrier protein] methyl ester + NADP+ (R10122, EC 1.3.1.10). Catalysed by enoyl-[acyl-carrier protein] reductase I: PSNIH2_07720.
10) Pimeloyl-[acyl-carrier protein] methyl ester => Pimeloyl-[acyl-carrier protein]. Pimeloyl-[acyl-carrier protein] methyl ester + H2O <=> Pimeloyl-[acyl-carrier protein] + Methanol (R09725, EC 3.1.1.85). Catalysed by pimeloyl-[acyl-carrier protein] methyl ester esterase: PSNIH2_18810.

## Reaction sequence 3
1) GTP => 2,5-Diamino-6-(5-phospho-D-ribosylamino)pyrimidin-4(3H)-one. GTP + 4 H2O <=> Formate + 2,5-Diamino-6-(5-phospho-D-ribosylamino)pyrimidin-4(3H)-one + 2 Orthophosphate (R00425, EC 3.5.4.25). Catalysed by GTP cyclohydrolase II: ribA (PSNIH2_07590).
2) 2,5-Diamino-6-(5-phospho-D-ribosylamino)pyrimidin-4(3H)-one => 5-Amino-6-(5'-phosphoribosylamino)uracil. 2,5-Diamino-6-(5-phospho-D-ribosylamino)pyrimidin-4(3H)-one + H2O <=> 5-Amino-6-(5'-phosphoribosylamino)uracil + Ammonia (R03459, EC 3.5.4.26). Catalysed by diaminohydroxyphosphoribosylaminopyrimidine deaminase / 5-amino-6-(5-phosphoribosylamino)uracil reductase: ribD (PSNIH2_12805).
3) 5-Amino-6-(5'-phosphoribosylamino)uracil => 5-Amino-6-(5'-phospho-D-ribitylamino)uracil. 5-Amino-6-(5'-phospho-D-ribitylamino)uracil + NADP+ <=> 5-Amino-6-(5'-phosphoribosylamino)uracil + NADPH + H+ (R03458, EC 1.1.1.193). Catalysed by diaminohydroxyphosphoribosylaminopyrimidine deaminase / 5-amino-6-(5-phosphoribosylamino)uracil reductase: ribD.
4) 5-Amino-6-(5'-phospho-D-ribitylamino)uracil => 5-Amino-6-(1-D-ribitylamino)uracil. 5-Amino-6-(5'-phospho-D-ribitylamino)uracil + H2O <=> 5-Amino-6-(1-D-ribitylamino)uracil + Orthophosphate (R07280, EC 3.1.3.104). Catalysed by FMN hydrolase / 5-amino-6-(5-phospho-D-ribitylamino)uracil phosphatase: PSNIH2_12365; FMN hydrolase / 5-amino-6-(5-phospho-D-ribitylamino)uracil phosphatase: PSNIH2_16475.
5) New starting compound: D-Ribulose 5-phosphate => L-3,4-Dihydroxybutan-2-one 4-phosphate. D-Ribulose 5-phosphate <=> L-3,4-Dihydroxybutan-2-one 4-phosphate + Formate (R07281, EC 4.1.99.12). Catalysed by 3,4-dihydroxy 2-butanone 4-phosphate synthase: ribB (PSNIH2_01210).
6) 5-Amino-6-(1-D-ribitylamino)uracil + L-3,4-Dihydroxybutan-2-one 4-phosphate => 6,7-Dimethyl-8-(D-ribityl)lumazine. 5-Amino-6-(1-D-ribitylamino)uracil + L-3,4-Dihydroxybutan-2-one 4-phosphate <=> 6,7-Dimethyl-8-(D-ribityl)lumazine + 2 H2O + Orthophosphate (R04457, EC 2.5.1.78). Catalysed by 6,7-dimethyl-8-ribityllumazine synthase: ribH (PSNIH2_12800).
7) 6,7-Dimethyl-8-(D-ribityl)lumazine => Riboflavin. 2 6,7-Dimethyl-8-(D-ribityl)lumazine <=> Riboflavin + 5-Amino-6-(1-D-ribitylamino)uracil (R00066, EC 2.5.1.9). Catalysed by riboflavin synthase: PSNIH2_08730.
8) Riboflavin => FMN. ATP + Riboflavin <=> ADP + FMN (R00549, EC 2.7.1.26). Catalysed by riboflavin kinase / FMN adenylyltransferase: PSNIH2_14685.
9) FMN => FAD. ATP + FMN <=> Diphosphate + FAD (R00161, EC 2.7.7.2). Catalysed by riboflavin kinase / FMN adenylyltransferase: PSNIH2_14685.

## Reaction sequence 4
1) Chorismate <=> Isochorismate (R01717, EC 5.4.4.2). Catalysed by menaquinone-specific isochorismate synthase: PSNIH2_04375.
2) Isochorismate => 2-Succinyl-5-enolpyruvyl-6-hydroxy-3-cyclohexene-1-carboxylate. Isochorismate + 2-Oxoglutarate <=> 2-Succinyl-5-enolpyruvyl-6-hydroxy-3-cyclohexene-1-carboxylate + CO2 (R08165, EC 2.2.1.9). Catalysed by 2-succinyl-5-enolpyruvyl-6-hydroxy-3-cyclohexene-1-carboxylate synthase: PSNIH2_04380.
3) 2-Succinyl-5-enolpyruvyl-6-hydroxy-3-cyclohexene-1-carboxylate => (1R,6R)-6-Hydroxy-2-succinylcyclohexa-2,4-diene-1-carboxylate. 2-Succinyl-5-enolpyruvyl-6-hydroxy-3-cyclohexene-1-carboxylate <=> (1R,6R)-6-Hydroxy-2-succinylcyclohexa-2,4-diene-1-carboxylate + Pyruvate (R08166, EC 4.2.99.20). Catalysed by 2-succinyl-6-hydroxy-2,4-cyclohexadiene-1-carboxylate synthase: PSNIH2_04385.
4) (1R,6R)-6-Hydroxy-2-succinylcyclohexa-2,4-diene-1-carboxylate => 2-Succinylbenzoate. 2-Succinylbenzoate + H2O <=> (1R,6R)-6-Hydroxy-2-succinylcyclohexa-2,4-diene-1-carboxylate (R04031, EC 4.2.1.113). Catalysed by o-succinylbenzoate synthase: PSNIH2_04395.
5) 2-Succinylbenzoate => 2-Succinylbenzoyl-CoA. ATP + 2-Succinylbenzoate + CoA <=> AMP + Diphosphate + 2-Succinylbenzoyl-CoA (R04030, EC 6.2.1.26). Catalysed by o-succinylbenzoate---CoA ligase: PSNIH2_04400.
6) 2-Succinylbenzoyl-CoA => 1,4-Dihydroxy-2-naphthoyl-CoA. 2-Succinylbenzoyl-CoA <=> 1,4-Dihydroxy-2-naphthoyl-CoA + H2O (R07263, EC 4.1.3.36). Catalysed by naphthoate synthase: PSNIH2_04390.
7) 1,4-Dihydroxy-2-naphthoyl-CoA => 1,4-Dihydroxy-2-naphthoate. 1,4-Dihydroxy-2-naphthoyl-CoA + H2O <=> 1,4-Dihydroxy-2-naphthoate + CoA (R07262, EC 3.1.2.28). Catalysed by 1,4-dihydroxy-2-naphthoyl-CoA hydrolase: PSNIH2_08805.
8) 1,4-Dihydroxy-2-naphthoate + all-trans-Polyprenyl diphosphate => Demethylmenaquinol. all-trans-Polyprenyl diphosphate + 1,4-Dihydroxy-2-naphthoate <=> Demethylmenaquinol + Diphosphate + CO2 (R10757, EC 2.5.1.74). Catalysed by 1,4-dihydroxy-2-naphthoate polyprenyltransferase: PSNIH2_16870.
9) Demethylmenaquinol => Menaquinol. Demethylmenaquinol + S-Adenosyl-L-methionine <=> Menaquinol + S-Adenosyl-L-homocysteine (R09736, EC 2.1.1.163). Catalysed by demethylmenaquinone methyltransferase / 2-methoxy-6-polyprenyl-1,4-benzoquinol methylase: ubiE (PSNIH2_16365).

## Reaction sequence 5
1) Chorismate <=> 4-Hydroxybenzoate. 4-Hydroxybenzoate + Pyruvate <=> Chorismate (R01302, EC 4.1.3.40). Catalysed by chorismate lyase: ubiC (PSNIH2_19630).
2) 4-Hydroxybenzoate + all-trans-Polyprenyl diphosphate => 4-Hydroxy-3-polyprenylbenzoate. all-trans-Polyprenyl diphosphate + 4-Hydroxybenzoate <=> 4-Hydroxy-3-polyprenylbenzoate + Diphosphate (R05000, EC 2.5.1.39). Catalysed by 4-hydroxybenzoate polyprenyltransferase: ubiA (PSNIH2_19635).
3) 4-Hydroxy-3-polyprenylbenzoate => 2-Polyprenylphenol. 2-Polyprenylphenol + CO2 <=> 4-Hydroxy-3-polyprenylbenzoate (R04985, EC 4.1.1.98). Catalysed by 4-hydroxy-3-polyprenylbenzoate decarboxylase: PSNIH2_16325; flavin prenyltransferase: PSNIH2_04170, PSNIH2_08230.
4) 2-Polyprenylphenol => 2-Polyprenyl-6-hydroxyphenol. 2-Polyprenylphenol + NADPH + H+ + Oxygen <=> 2-Polyprenyl-6-hydroxyphenol + NADP+ + H2O (R08768, EC 1.14.13.240). Catalysed by 2-polyprenylphenol 6-hydroxylase: PSNIH2_01895.
5) 2-Polyprenyl-6-hydroxyphenol => 2-Polyprenyl-6-methoxyphenol. 2-Polyprenyl-6-hydroxyphenol + S-Adenosyl-L-methionine <=> 2-Polyprenyl-6-methoxyphenol + S-Adenosyl-L-homocysteine (R08769, EC 2.1.1.222). Catalysed by 2-polyprenyl-6-hydroxyphenyl methylase / 3-demethylubiquinone-9 3-methyltransferase: PSNIH2_04440.
6) 2-Polyprenyl-6-methoxyphenol => 2-Methoxy-6-all-trans-polyprenyl-1,4-benzoquinol. 2-Polyprenyl-6-methoxyphenol + Oxygen <=> 2-Methoxy-6-all-trans-polyprenyl-1,4-benzoquinol + H2O (R12658, EC 1.14.13.-). Catalysed by 2-octaprenyl-6-methoxyphenol hydroxylase: PSNIH2_01890.
7) 2-Methoxy-6-all-trans-polyprenyl-1,4-benzoquinol => 5-Methoxy-2-methyl-3-(all-trans-polyprenyl)benzene-1,4-diol. S-Adenosyl-L-methionine + 2-Methoxy-6-all-trans-polyprenyl-1,4-benzoquinol <=> S-Adenosyl-L-homocysteine + 5-Methoxy-2-methyl-3-(all-trans-polyprenyl)benzene-1,4-diol (R09737, EC 2.1.1.201). Catalysed by demethylmenaquinone methyltransferase / 2-methoxy-6-polyprenyl-1,4-benzoquinol methylase: ubiE.
8) 5-Methoxy-2-methyl-3-(all-trans-polyprenyl)benzene-1,4-diol => 3-Demethylubiquinol. 5-Methoxy-2-methyl-3-(all-trans-polyprenyl)benzene-1,4-diol + Reduced acceptor + Oxygen <=> 3-Demethylubiquinol + Acceptor + H2O (R12067, EC 1.14.99.60). Catalysed by 3-demethoxyubiquinol 3-hydroxylase: ubiF (PSNIH2_12205).
9) 3-Demethylubiquinol => Ubiquinol. S-Adenosyl-L-methionine + 3-Demethylubiquinol <=> S-Adenosyl-L-homocysteine + Ubiquinol (R12657, EC 2.1.1.64). Catalysed by 2-polyprenyl-6-hydroxyphenyl methylase / 3-demethylubiquinone-9 3-methyltransferase: PSNIH2_04440.

## Reaction sequence 6 (genes listed for only part of it)
1) GTP => Formamidopyrimidine nucleoside triphosphate. GTP + H2O <=> Formamidopyrimidine nucleoside triphosphate (R00428, EC 3.5.4.16). Catalysed by GTP cyclohydrolase IA: folE (PSNIH2_04740).
2) Formamidopyrimidine nucleoside triphosphate => 2,5-Diaminopyrimidine nucleoside triphosphate. Formamidopyrimidine nucleoside triphosphate + H2O <=> 2,5-Diaminopyrimidine nucleoside triphosphate + Formate (R05046, EC 3.5.4.16). Catalysed by GTP cyclohydrolase IA: folE.
3) 2,5-Diaminopyrimidine nucleoside triphosphate <=> 2,5-Diamino-6-(5'-triphosphoryl-3',4'-trihydroxy-2'-oxopentyl)-amino-4-oxopyrimidine (R05048, EC 3.5.4.16). Catalysed by GTP cyclohydrolase IA: folE.
4) 2,5-Diamino-6-(5'-triphosphoryl-3',4'-trihydroxy-2'-oxopentyl)-amino-4-oxopyrimidine => 7,8-Dihydroneopterin 3'-triphosphate. 7,8-Dihydroneopterin 3'-triphosphate + H2O <=> 2,5-Diamino-6-(5'-triphosphoryl-3',4'-trihydroxy-2'-oxopentyl)-amino-4-oxopyrimidine (R04639, EC 3.5.4.16). Catalysed by GTP cyclohydrolase IA: folE.
5) 7,8-Dihydroneopterin 3'-triphosphate => Dihydroneopterin phosphate. 7,8-Dihydroneopterin 3'-triphosphate + H2O <=> Dihydroneopterin phosphate + Diphosphate (R04638, EC 3.6.1.67). Catalysed by dihydroneopterin triphosphate diphosphatase: nudB (PSNIH2_06375).
6) Dihydroneopterin phosphate => 7,8-Dihydroneopterin. Reaction R04621. No gene is listed for this step.
* Alternative to steps 5-6: 7,8-Dihydroneopterin 3'-triphosphate => 7,8-Dihydroneopterin. 7,8-Dihydroneopterin 3'-triphosphate + 3 H2O <=> 7,8-Dihydroneopterin + 3 Orthophosphate (R04620, EC 3.1.3.1). Catalysed by alkaline phosphatase: PSNIH2_06085.
7) 7,8-Dihydroneopterin => 6-(Hydroxymethyl)-7,8-dihydropterin. 7,8-Dihydroneopterin <=> Glycolaldehyde + 6-(Hydroxymethyl)-7,8-dihydropterin (R03504, EC 4.1.2.25). Catalysed by 7,8-dihydroneopterin aldolase/epimerase/oxygenase: folB (PSNIH2_01170).
8) 6-(Hydroxymethyl)-7,8-dihydropterin => 6-Hydroxymethyl-7,8-dihydropterin diphosphate. ATP + 6-(Hydroxymethyl)-7,8-dihydropterin <=> AMP + 6-Hydroxymethyl-7,8-dihydropterin diphosphate (R03503, EC 2.7.6.3). Catalysed by 2-amino-4-hydroxy-6-hydroxymethyldihydropteridine diphosphokinase: PSNIH2_14145.
9) From the product of step 7: 6-(Hydroxymethyl)-7,8-dihydropterin => Dihydropteroate. 6-(Hydroxymethyl)-7,8-dihydropterin + 4-Aminobenzoate <=> Dihydropteroate + H2O (R03066, EC 2.5.1.15). Catalysed by dihydropteroate synthase: folP (PSNIH2_15865).
10) From the product of step 8: 6-Hydroxymethyl-7,8-dihydropterin diphosphate => Dihydropteroate. 6-Hydroxymethyl-7,8-dihydropterin diphosphate + 4-Aminobenzoate <=> Diphosphate + Dihydropteroate (R03067, EC 2.5.1.15). Catalysed by dihydropteroate synthase: folP.
11) Dihydropteroate => Dihydrofolate. ATP + Dihydropteroate + L-Glutamate <=> ADP + Orthophosphate + Dihydrofolate (R02237, EC 6.3.2.12, 6.3.2.17). Catalysed by dihydrofolate synthase / folylpolyglutamate synthase: PSNIH2_04130.
12) Dihydrofolate <=> Tetrahydrofolate. Tetrahydrofolate + NAD+ <=> Dihydrofolate + NADH + H+ (R00936, EC 1.5.1.3). Catalysed by dihydrofolate reductase: folA (PSNIH2_14625). Alternatively: Tetrahydrofolate + NADP+ <=> Dihydrofolate + NADPH + H+ (R00939, EC 1.5.1.3). Catalysed by dihydrofolate reductase: folA.

## Reaction sequence 7 (genes listed for only part of it)
1) Sulfur-carrier protein => Adenylyl-[sulfur-carrier protein]. Sulfur-carrier protein + ATP <=> Adenylyl-[sulfur-carrier protein] + Diphosphate (R07459, EC 2.7.7.73). Catalysed by sulfur carrier protein ThiS adenylyltransferase: PSNIH2_19470.
2) Adenylyl-[sulfur-carrier protein] => Thiocarboxy-[sulfur-carrier protein]. [Enzyme]-S-sulfanylcysteine + Adenylyl-[sulfur-carrier protein] + Reduced acceptor <=> AMP + Thiocarboxy-[sulfur-carrier protein] + [Enzyme]-cysteine + Acceptor (R07461, EC 2.8.1.4). Catalysed by tRNA uracil 4-sulfurtransferase: PSNIH2_12755.
3) New starting compound: L-Tyrosine => Iminoglycine. L-Tyrosine + S-Adenosyl-L-methionine + Reduced acceptor <=> Iminoglycine + 4-Cresol + 5'-Deoxyadenosine + L-Methionine + Acceptor (R10246, EC 4.1.99.19). Catalysed by 2-iminoacetate synthase: thiH (PSNIH2_19455).
4) 1-Deoxy-D-xylulose 5-phosphate + Iminoglycine + Thiocarboxy-[sulfur-carrier protein] => 2-[(2R,5Z)-2-Carboxy-4-methylthiazol-5(2H)-ylidene]ethyl phosphate. 1-Deoxy-D-xylulose 5-phosphate + Iminoglycine + Thiocarboxy-[sulfur-carrier protein] <=> 2-[(2R,5Z)-2-Carboxy-4-methylthiazol-5(2H)-ylidene]ethyl phosphate + Sulfur-carrier protein + 2 H2O (R10247, EC 2.8.1.10). Catalysed by thiazole synthase: PSNIH2_19460.
5) 2-[(2R,5Z)-2-Carboxy-4-methylthiazol-5(2H)-ylidene]ethyl phosphate => 2-(2-Carboxy-4-methylthiazol-5-yl)ethyl phosphate. Reaction R09977. No gene is listed for this step.
6) New starting compound: Aminoimidazole ribotide => 4-Amino-2-methyl-5-(phosphooxymethyl)pyrimidine. Aminoimidazole ribotide + S-Adenosyl-L-methionine <=> 4-Amino-2-methyl-5-(phosphooxymethyl)pyrimidine + 5'-Deoxyadenosine + L-Methionine + Formate + CO (R03472, EC 4.1.99.17). Catalysed by phosphomethylpyrimidine synthase: PSNIH2_19480.
7) 4-Amino-2-methyl-5-(phosphooxymethyl)pyrimidine => 4-Amino-5-hydroxymethyl-2-methylpyrimidine diphosphate. ATP + 4-Amino-2-methyl-5-(phosphooxymethyl)pyrimidine <=> ADP + 4-Amino-5-hydroxymethyl-2-methylpyrimidine diphosphate (R04509, EC 2.7.4.7). Catalysed by hydroxymethylpyrimidine/phosphomethylpyrimidine kinase: PSNIH2_04940.
8) 4-Amino-5-hydroxymethyl-2-methylpyrimidine diphosphate + 2-(2-Carboxy-4-methylthiazol-5-yl)ethyl phosphate => Thiamin monophosphate. 4-Amino-5-hydroxymethyl-2-methylpyrimidine diphosphate + 2-(2-Carboxy-4-methylthiazol-5-yl)ethyl phosphate <=> Thiamin monophosphate + Diphosphate + CO2 (R10712, EC 2.5.1.3). Catalysed by thiamine-phosphate pyrophosphorylase: PSNIH2_19475.
9) Thiamin monophosphate => Thiamin diphosphate. ATP + Thiamin monophosphate <=> ADP + Thiamin diphosphate (R00617, EC 2.7.4.16). Catalysed by thiamine-monophosphate kinase: PSNIH2_12790.

## Reaction sequence 8
1) L-Glutamyl-tRNA(Glu) => (S)-4-Amino-5-oxopentanoate. Reaction R04109 (hemA), as in step 2 of reaction sequence 1.
2) (S)-4-Amino-5-oxopentanoate => 5-Aminolevulinate. Reaction R02272 (PSNIH2_14085), as in step 3 of reaction sequence 1.
3) 5-Aminolevulinate => Porphobilinogen. Reaction R00036 (PSNIH2_18490), as in step 4 of reaction sequence 1.
4) Porphobilinogen => Hydroxymethylbilane. Reaction R00084 (hemC), as in step 5 of reaction sequence 1.
5) Hydroxymethylbilane => Uroporphyrinogen III. Reaction R03165 (hemD), as in step 6 of reaction sequence 1.
6) Uroporphyrinogen III => Precorrin 2. 2 S-Adenosyl-L-methionine + Uroporphyrinogen III <=> 2 S-Adenosyl-L-homocysteine + Precorrin 2 (R03194, EC 2.1.1.107). Catalysed by uroporphyrin-III C-methyltransferase / precorrin-2 dehydrogenase / sirohydrochlorin ferrochelatase: PSNIH2_02415, cysG (PSNIH2_18950); uroporphyrin-III C-methyltransferase: PSNIH2_09070; uroporphyrin-III C-methyltransferase: PSNIH2_16535.
7) Precorrin 2 => Sirohydrochlorin. Precorrin 2 + NAD+ <=> Sirohydrochlorin + NADH + H+ (R03947, EC 1.3.1.76). Catalysed by uroporphyrin-III C-methyltransferase / precorrin-2 dehydrogenase / sirohydrochlorin ferrochelatase: PSNIH2_02415, cysG.
8) Sirohydrochlorin => Siroheme. Siroheme + 2 H+ <=> Fe2+ + Sirohydrochlorin (R02864, EC 4.99.1.4). Catalysed by uroporphyrin-III C-methyltransferase / precorrin-2 dehydrogenase / sirohydrochlorin ferrochelatase: PSNIH2_02415, cysG.

## Reaction sequence 9
1) Chorismate <=> 4-Hydroxybenzoate. Reaction R01302 (ubiC), as in step 1 of reaction sequence 5.
2) 4-Hydroxybenzoate + all-trans-Polyprenyl diphosphate => 4-Hydroxy-3-polyprenylbenzoate. Reaction R05000 (ubiA), as in step 2 of reaction sequence 5.
3) 4-Hydroxy-3-polyprenylbenzoate => 2-Polyprenylphenol. Reaction R04985 (PSNIH2_16325, PSNIH2_04170, PSNIH2_08230), as in step 3 of reaction sequence 5.
4) 2-Polyprenylphenol => 2-Polyprenyl-6-hydroxyphenol. 2-Polyprenylphenol + Prephenate + Acceptor <=> 2-Polyprenyl-6-hydroxyphenol + Phenylpyruvate + CO2 + Reduced acceptor (R13439, EC 1.97.1.15). Catalysed by 2-(all-trans-polyprenyl)phenol 6-hydroxylase (prephenate) UbiU: PSNIH2_15785; 2-(all-trans-polyprenyl)phenol 6-hydroxylase (prephenate) UbiV: PSNIH2_15790.
5) 2-Polyprenyl-6-hydroxyphenol => 2-Polyprenyl-6-methoxyphenol. Reaction R08769 (PSNIH2_04440), as in step 5 of reaction sequence 5.
6) 2-Polyprenyl-6-methoxyphenol => 2-Methoxy-6-all-trans-polyprenyl-1,4-benzoquinol. 2-Polyprenyl-6-methoxyphenol + Prephenate + Acceptor <=> 2-Methoxy-6-all-trans-polyprenyl-1,4-benzoquinol + Phenylpyruvate + CO2 + Reduced acceptor (R13440, EC 1.97.1.15). Catalysed by 2-(all-trans-polyprenyl)phenol 6-hydroxylase (prephenate) UbiU: PSNIH2_15785; 2-(all-trans-polyprenyl)phenol 6-hydroxylase (prephenate) UbiV: PSNIH2_15790.
7) 2-Methoxy-6-all-trans-polyprenyl-1,4-benzoquinol => 5-Methoxy-2-methyl-3-(all-trans-polyprenyl)benzene-1,4-diol. Reaction R09737 (ubiE), as in step 7 of reaction sequence 5.

Name of this pathway: Biosynthesis of cofactors - Pantoea sp. PSNIH2
KEGG pathway panp01240
Class: Pathway map
